A KEGG organism pathway
Organism: Corynebacterium callunae (Prokaryotes > Bacteria > Actinomycetota > Corynebacterium) (part 2 of 6)
The steps and any description are KEGG's general ones. This genome's genes are matched to them by orthology.

## Reaction sequence 9
8. L-Cystathionine <=> L-Homocysteine. L-Cystathionine + H2O <=> L-Homocysteine + Ammonia + Pyruvate (R01286, EC 4.4.1.13). Catalysed by cysteine-S-conjugate beta-lyase: H924_09730.
9. L-Homocysteine <=> L-Methionine. 5-Methyltetrahydrofolate + L-Homocysteine <=> Tetrahydrofolate + L-Methionine (R00946, EC 2.1.1.13). Catalysed by 5-methyltetrahydrofolate--homocysteine methyltransferase: H924_06925. Alternatively: 5-Methyltetrahydropteroyltri-L-glutamate + L-Homocysteine <=> Tetrahydropteroyltri-L-glutamate + L-Methionine (R04405, EC 2.1.1.14). Catalysed by 5-methyltetrahydropteroyltriglutamate--homocysteine methyltransferase: H924_05370, H924_08960.

## Reaction sequence 10
1. Oxaloacetate <=> Phosphoenolpyruvate. GTP + Oxaloacetate <=> GDP + Phosphoenolpyruvate + CO2 (R00431, EC 4.1.1.32). Catalysed by phosphoenolpyruvate carboxykinase (GTP): H924_12030. Alternatively: ITP + Oxaloacetate <=> IDP + Phosphoenolpyruvate + CO2 (R00726, EC 4.1.1.32). Catalysed by phosphoenolpyruvate carboxykinase (GTP): H924_12030.
2. Phosphoenolpyruvate <=> 2-Phospho-D-glycerate. Reaction R00658 (eno), as in step 9 of reaction sequence 6.
3. 2-Phospho-D-glycerate <=> 3-Phospho-D-glycerate. Reaction R01518 (gpmA), as in step 8 of reaction sequence 6.
4. 3-Phospho-D-glycerate <=> 3-Phospho-D-glyceroyl phosphate. Reaction R01512 (pgk), as in step 7 of reaction sequence 6.
5. 3-Phospho-D-glyceroyl phosphate <=> D-Glyceraldehyde 3-phosphate. Reaction R01061 (H924_04460, H924_07510), as in step 6 of reaction sequence 6.
6. D-Glyceraldehyde 3-phosphate <=> Glycerone phosphate. Reaction R01015 (tpiA), as in step 5 of reaction sequence 6.
7. Glycerone phosphate + D-Glyceraldehyde 3-phosphate <=> D-Fructose 1,6-bisphosphate. Reaction R01068 (H924_11675), as in step 4 of reaction sequence 6.
8. D-Fructose 1,6-bisphosphate <=> D-Fructose 6-phosphate. D-Fructose 1,6-bisphosphate + H2O <=> D-Fructose 6-phosphate + Orthophosphate (R00762, EC 3.1.3.11). Catalysed by fructose-1,6-bisphosphatase II: glpX (H924_04750).

## Reaction sequence 11
1. D-Glyceraldehyde 3-phosphate + Pyruvate <=> 1-Deoxy-D-xylulose 5-phosphate. Pyruvate + D-Glyceraldehyde 3-phosphate <=> 1-Deoxy-D-xylulose 5-phosphate + CO2 (R05636, EC 2.2.1.7). Catalysed by 1-deoxy-D-xylulose-5-phosphate synthase: H924_07955.
2. 1-Deoxy-D-xylulose 5-phosphate <=> 2-C-Methyl-D-erythritol 4-phosphate. 2-C-Methyl-D-erythritol 4-phosphate + NADP+ <=> 1-Deoxy-D-xylulose 5-phosphate + NADPH + H+ (R05688, EC 1.1.1.267). Catalysed by 1-deoxy-D-xylulose-5-phosphate reductoisomerase: H924_08505.
3. 2-C-Methyl-D-erythritol 4-phosphate <=> 4-(Cytidine 5'-diphospho)-2-C-methyl-D-erythritol. 2-C-Methyl-D-erythritol 4-phosphate + CTP <=> 4-(Cytidine 5'-diphospho)-2-C-methyl-D-erythritol + Diphosphate (R05633, EC 2.7.7.60). Catalysed by 2-C-methyl-D-erythritol 4-phosphate cytidylyltransferase: ispD (H924_11190).
4. 4-(Cytidine 5'-diphospho)-2-C-methyl-D-erythritol <=> 2-Phospho-4-(cytidine 5'-diphospho)-2-C-methyl-D-erythritol. 4-(Cytidine 5'-diphospho)-2-C-methyl-D-erythritol + ATP <=> 2-Phospho-4-(cytidine 5'-diphospho)-2-C-methyl-D-erythritol + ADP (R05634, EC 2.7.1.148). Catalysed by 4-diphosphocytidyl-2-C-methyl-D-erythritol kinase: H924_04295.
5. 2-Phospho-4-(cytidine 5'-diphospho)-2-C-methyl-D-erythritol <=> 2-C-Methyl-D-erythritol 2,4-cyclodiphosphate. 2-Phospho-4-(cytidine 5'-diphospho)-2-C-methyl-D-erythritol <=> 2-C-Methyl-D-erythritol 2,4-cyclodiphosphate + CMP (R05637, EC 4.6.1.12). Catalysed by 2-C-methyl-D-erythritol 2,4-cyclodiphosphate synthase: ispF (H924_11185).
6. 2-C-Methyl-D-erythritol 2,4-cyclodiphosphate <=> 1-Hydroxy-2-methyl-2-butenyl 4-diphosphate. 2-C-Methyl-D-erythritol 2,4-cyclodiphosphate + 2 Reduced ferredoxin <=> 1-Hydroxy-2-methyl-2-butenyl 4-diphosphate + H2O + 2 Oxidized ferredoxin (R08689, EC 1.17.7.1). Catalysed by (E)-4-hydroxy-3-methylbut-2-enyl-diphosphate synthase: ispG (H924_08495). Alternatively: 1-Hydroxy-2-methyl-2-butenyl 4-diphosphate + H2O + Oxidized flavodoxin <=> 2-C-Methyl-D-erythritol 2,4-cyclodiphosphate + Reduced flavodoxin (R10859, EC 1.17.7.3). Catalysed by (E)-4-hydroxy-3-methylbut-2-enyl-diphosphate synthase: ispG.
7. 1-Hydroxy-2-methyl-2-butenyl 4-diphosphate <=> Isopentenyl diphosphate. 1-Hydroxy-2-methyl-2-butenyl 4-diphosphate + 2 Reduced ferredoxin + 2 H+ <=> Isopentenyl diphosphate + 2 Oxidized ferredoxin + H2O (R05884, EC 1.17.7.4). Catalysed by 4-hydroxy-3-methylbut-2-en-1-yl diphosphate reductase: ispH (H924_04835).
8. Isopentenyl diphosphate <=> Dimethylallyl diphosphate (R01123, EC 5.3.3.2). Catalysed by isopentenyl-diphosphate Delta-isomerase: H924_09710.

## Reaction sequence 12
1. L-Glutamyl-tRNA(Glu) <=> (S)-4-Amino-5-oxopentanoate. L-Glutamyl-tRNA(Glu) + NADPH + H+ <=> (S)-4-Amino-5-oxopentanoate + tRNA(Glu) + NADP+ (R04109, EC 1.2.1.70). Catalysed by glutamyl-tRNA reductase: hemA (H924_01820).
2. (S)-4-Amino-5-oxopentanoate <=> 5-Aminolevulinate. 5-Aminolevulinate <=> (S)-4-Amino-5-oxopentanoate (R02272, EC 5.4.3.8). Catalysed by glutamate-1-semialdehyde 2,1-aminomutase: H924_01890.
3. 5-Aminolevulinate <=> Porphobilinogen. 2 5-Aminolevulinate <=> Porphobilinogen + 2 H2O (R00036, EC 4.2.1.24). Catalysed by porphobilinogen synthase: H924_01860.
4. Porphobilinogen <=> Hydroxymethylbilane. 4 Porphobilinogen + H2O <=> Hydroxymethylbilane + 4 Ammonia (R00084, EC 2.5.1.61). Catalysed by hydroxymethylbilane synthase: hemC (H924_01825).
5. Hydroxymethylbilane <=> Uroporphyrinogen III. Hydroxymethylbilane <=> Uroporphyrinogen III + H2O (R03165, EC 4.2.1.75). Catalysed by uroporphyrinogen III methyltransferase / synthase: H924_01850.
6. Uroporphyrinogen III <=> Coproporphyrinogen III. Uroporphyrinogen III <=> Coproporphyrinogen III + 4 CO2 (R03197, EC 4.1.1.37). Catalysed by uroporphyrinogen decarboxylase: hemE (H924_01880).
7. Coproporphyrinogen III <=> Coproporphyrin III. Coproporphyrinogen III + 3 Oxygen <=> Coproporphyrin III + 3 Hydrogen peroxide (R04178, EC 1.3.3.15). Catalysed by protoporphyrinogen/coproporphyrinogen III oxidase: H924_01885.
8. Coproporphyrin III <=> Fe-coproporphyrin III. Fe-coproporphyrin III + 2 H+ <=> Coproporphyrin III + Fe2+ (R11329, EC 4.99.1.9). Catalysed by protoporphyrin/coproporphyrin ferrochelatase: hemH (H924_07010).
9. Fe-coproporphyrin III <=> Heme. Fe-coproporphyrin III + 2 Hydrogen peroxide <=> Heme + 2 CO2 + 4 H2O (R11522, EC 1.3.98.5). Catalysed by hydrogen peroxide-dependent heme synthase: H924_07940.

## Reaction sequence 13
1. ADP <=> dADP. dADP + Thioredoxin disulfide + H2O <=> Thioredoxin + ADP (R02017, EC 1.17.4.1). Catalysed by ribonucleoside-diphosphate reductase alpha chain: H924_10625; ribonucleoside-diphosphate reductase beta chain: nrdF (H924_10610).
2. dADP <=> dATP. ATP + dADP <=> ADP + dATP (R01137, EC 2.7.4.6). Catalysed by nucleoside-diphosphate kinase: ndk (H924_09980).
3. New starting compound: GDP <=> dGDP. dGDP + Thioredoxin disulfide + H2O <=> GDP + Thioredoxin (R02019, EC 1.17.4.1). Catalysed by ribonucleoside-diphosphate reductase alpha chain: H924_10625; ribonucleoside-diphosphate reductase beta chain: nrdF.
4. dGDP <=> dGTP. ATP + dGDP <=> ADP + dGTP (R01857, EC 2.7.4.6). Catalysed by nucleoside-diphosphate kinase: ndk.
5. New starting compound: CDP <=> dCDP. dCDP + Thioredoxin disulfide + H2O <=> Thioredoxin + CDP (R02024, EC 1.17.4.1). Catalysed by ribonucleoside-diphosphate reductase alpha chain: H924_10625; ribonucleoside-diphosphate reductase beta chain: nrdF.
6. dCDP <=> dCTP. ATP + dCDP <=> ADP + dCTP (R02326, EC 2.7.4.6). Catalysed by nucleoside-diphosphate kinase: ndk.
7. New starting compound: UDP <=> dUDP. dUDP + Thioredoxin disulfide + H2O <=> Thioredoxin + UDP (R02018, EC 1.17.4.1). Catalysed by ribonucleoside-diphosphate reductase alpha chain: H924_10625; ribonucleoside-diphosphate reductase beta chain: nrdF.
8. dUDP <=> dUTP. ATP + dUDP <=> ADP + dUTP (R02331, EC 2.7.4.6). Catalysed by nucleoside-diphosphate kinase: ndk.

## Reaction sequence 14
1. Benzoate <=> (1R,6S)-1,6-Dihydroxycyclohexa-2,4-diene-1-carboxylate. Benzoate + NADH + H+ + Oxygen <=> (1R,6S)-1,6-Dihydroxycyclohexa-2,4-diene-1-carboxylate + NAD+ (R05621, EC 1.14.12.10). Catalysed by benzoate/toluate 1,2-dioxygenase subunit alpha: H924_10120; benzoate/toluate 1,2-dioxygenase subunit beta: H924_10125; benzoate/toluate 1,2-dioxygenase reductase component: H924_10130.
2. (1R,6S)-1,6-Dihydroxycyclohexa-2,4-diene-1-carboxylate <=> Catechol. (1R,6S)-1,6-Dihydroxycyclohexa-2,4-diene-1-carboxylate + NAD+ <=> Catechol + NADH + CO2 + H+ (R00813, EC 1.3.1.25). Catalysed by dihydroxycyclohexadiene carboxylate dehydrogenase: benD (H924_10135).
3. New starting compound: Toluate <=> cis-1,2-Dihydroxy-4-methylcyclohexa-3,5-diene-1-carboxylate. Toluate + Oxygen + NADH + H+ <=> cis-1,2-Dihydroxy-4-methylcyclohexa-3,5-diene-1-carboxylate + NAD+ (R05290, EC 1.14.12.-). Catalysed by benzoate/toluate 1,2-dioxygenase subunit alpha: H924_10120; benzoate/toluate 1,2-dioxygenase subunit beta: H924_10125; benzoate/toluate 1,2-dioxygenase reductase component: H924_10130.
4. cis-1,2-Dihydroxy-4-methylcyclohexa-3,5-diene-1-carboxylate <=> 4-Methylcatechol. cis-1,2-Dihydroxy-4-methylcyclohexa-3,5-diene-1-carboxylate + NAD+ <=> 4-Methylcatechol + CO2 + NADH + H+ (R05292, EC 1.3.1.67). Catalysed by dihydroxycyclohexadiene carboxylate dehydrogenase: benD.
5. New starting compound: o-Toluate <=> 1,2-Dihydroxy-6-methylcyclohexa-3,5-dienecarboxylate. o-Toluate + Oxygen + NADH + H+ <=> 1,2-Dihydroxy-6-methylcyclohexa-3,5-dienecarboxylate + NAD+ (R05428, EC 1.14.12.-). Catalysed by benzoate/toluate 1,2-dioxygenase subunit alpha: H924_10120; benzoate/toluate 1,2-dioxygenase subunit beta: H924_10125; benzoate/toluate 1,2-dioxygenase reductase component: H924_10130.
6. 1,2-Dihydroxy-6-methylcyclohexa-3,5-dienecarboxylate <=> 2,3-Dihydroxytoluene. 1,2-Dihydroxy-6-methylcyclohexa-3,5-dienecarboxylate + NAD+ <=> 2,3-Dihydroxytoluene + NADH + CO2 + H+ (R05314, EC 1.3.1.68). Catalysed by dihydroxycyclohexadiene carboxylate dehydrogenase: benD.
7. New starting compound: m-Methylbenzoate <=> 1,6-Dihydroxy-5-methylcyclohexa-2,4-dienecarboxylate. m-Methylbenzoate + NADH + Oxygen + H+ <=> 1,6-Dihydroxy-5-methylcyclohexa-2,4-dienecarboxylate + NAD+ (R05665, EC 1.14.12.-). Catalysed by benzoate/toluate 1,2-dioxygenase subunit alpha: H924_10120; benzoate/toluate 1,2-dioxygenase subunit beta: H924_10125; benzoate/toluate 1,2-dioxygenase reductase component: H924_10130.
8. 1,6-Dihydroxy-5-methylcyclohexa-2,4-dienecarboxylate <=> 2,3-Dihydroxytoluene. 1,6-Dihydroxy-5-methylcyclohexa-2,4-dienecarboxylate + NAD+ <=> 2,3-Dihydroxytoluene + CO2 + NADH + H+ (R05309, EC 1.3.1.-). Catalysed by dihydroxycyclohexadiene carboxylate dehydrogenase: benD.

## Reaction sequence 15
1. Phosphoenolpyruvate + D-Erythrose 4-phosphate <=> 2-Dehydro-3-deoxy-D-arabino-heptonate 7-phosphate. Phosphoenolpyruvate + D-Erythrose 4-phosphate + H2O <=> 2-Dehydro-3-deoxy-D-arabino-heptonate 7-phosphate + Orthophosphate (R01826, EC 2.5.1.54). Catalysed by 3-deoxy-7-phosphoheptulonate synthase: H924_04655, H924_09180.
2. 2-Dehydro-3-deoxy-D-arabino-heptonate 7-phosphate <=> 3-Dehydroquinate. 2-Dehydro-3-deoxy-D-arabino-heptonate 7-phosphate <=> 3-Dehydroquinate + Orthophosphate (R03083, EC 4.2.3.4). Catalysed by 3-dehydroquinate synthase: aroB (H924_07670).
3. 3-Dehydroquinate <=> 3-Dehydroshikimate. 3-Dehydroquinate <=> 3-Dehydroshikimate + H2O (R03084, EC 4.2.1.10). Catalysed by 3-dehydroquinate dehydratase II: H924_01840.
4. 3-Dehydroshikimate <=> Shikimate. Shikimate + NADP+ <=> 3-Dehydroshikimate + NADPH + H+ (R02413, EC 1.1.1.25). Catalysed by shikimate dehydrogenase: H924_05335.
5. Shikimate <=> Shikimate 3-phosphate. ATP + Shikimate <=> ADP + Shikimate 3-phosphate (R02412, EC 2.7.1.71). Catalysed by shikimate kinase: aroK (H924_07675).
6. Shikimate 3-phosphate <=> 5-O-(1-Carboxyvinyl)-3-phosphoshikimate. Phosphoenolpyruvate + Shikimate 3-phosphate <=> Orthophosphate + 5-O-(1-Carboxyvinyl)-3-phosphoshikimate (R03460, EC 2.5.1.19). Catalysed by 3-phosphoshikimate 1-carboxyvinyltransferase: H924_03460.
7. 5-O-(1-Carboxyvinyl)-3-phosphoshikimate <=> Chorismate. 5-O-(1-Carboxyvinyl)-3-phosphoshikimate <=> Chorismate + Orthophosphate (R01714, EC 4.2.3.5). Catalysed by chorismate synthase: H924_07680.

## Reaction sequence 16
1. 2-Oxoglutarate + Enzyme N6-(lipoyl)lysine => [Dihydrolipoyllysine-residue succinyltransferase] S-succinyldihydrolipoyllysine. 2-Oxoglutarate + Thiamin diphosphate <=> 3-Carboxy-1-hydroxypropyl-ThPP + CO2 (R00621, EC 1.2.4.2). Catalysed by multifunctional 2-oxoglutarate metabolism enzyme: kgd (H924_05320). Then: 3-Carboxy-1-hydroxypropyl-ThPP + Enzyme N6-(lipoyl)lysine <=> [Dihydrolipoyllysine-residue succinyltransferase] S-succinyldihydrolipoyllysine + Thiamin diphosphate (R03316, EC 1.2.4.2). Catalysed by multifunctional 2-oxoglutarate metabolism enzyme: kgd. Alternatively: 2-Oxoglutarate + Enzyme N6-(lipoyl)lysine <=> [Dihydrolipoyllysine-residue succinyltransferase] S-succinyldihydrolipoyllysine + CO2 (R01700, EC 1.2.4.2). Catalysed by multifunctional 2-oxoglutarate metabolism enzyme: kgd.
2. [Dihydrolipoyllysine-residue succinyltransferase] S-succinyldihydrolipoyllysine => Succinyl-CoA + Enzyme N6-(dihydrolipoyl)lysine. Succinyl-CoA + Enzyme N6-(dihydrolipoyl)lysine <=> CoA + [Dihydrolipoyllysine-residue succinyltransferase] S-succinyldihydrolipoyllysine (R02570, EC 2.3.1.61). Catalysed by multifunctional 2-oxoglutarate metabolism enzyme: kgd.
3. Enzyme N6-(dihydrolipoyl)lysine <=> Enzyme N6-(lipoyl)lysine. Enzyme N6-(dihydrolipoyl)lysine + NAD+ <=> Enzyme N6-(lipoyl)lysine + NADH + H+ (R07618, EC 1.8.1.4). Catalysed by dihydrolipoyl dehydrogenase: H924_01610.
4. Succinyl-CoA <=> Succinate. ATP + Succinate + CoA <=> ADP + Orthophosphate + Succinyl-CoA (R00405, EC 6.2.1.5). Catalysed by succinyl-CoA synthetase alpha subunit: H924_10750; succinyl-CoA synthetase beta subunit: sucC (H924_10755). Alternatively: Succinyl-CoA + Acetate <=> Acetyl-CoA + Succinate (R10343, EC 2.8.3.18). Catalysed by succinyl-CoA:acetate CoA-transferase: H924_10770.
5. Succinate <=> Fumarate. Quinone + Succinate <=> Hydroquinone + Fumarate (R02164, EC 1.3.5.1). Catalysed by succinate dehydrogenase flavoprotein subunit: sdhA (H924_01640); succinate dehydrogenase iron-sulfur subunit: H924_01645; succinate dehydrogenase cytochrome b subunit: H924_01635.
6. Fumarate <=> (S)-Malate. (S)-Malate <=> Fumarate + H2O (R01082, EC 4.2.1.2). Catalysed by fumarate hydratase, class II: fumC (H924_04735).
7. (S)-Malate <=> Oxaloacetate. (S)-Malate + NAD+ <=> Oxaloacetate + NADH + H+ (R00342, EC 1.1.1.37). Catalysed by malate dehydrogenase: H924_10025. Alternatively: (S)-Malate + Quinone <=> Oxaloacetate + Hydroquinone (R00361, EC 1.1.5.4). Catalysed by malate dehydrogenase (quinone): H924_08435.

## Reaction sequence 17
1. UDP <=> dUDP. Reaction R02018 (H924_10625, nrdF), as in step 7 of reaction sequence 13.
2. dUDP <=> dUTP. Reaction R02331 (ndk), as in step 8 of reaction sequence 13.
3. dUTP <=> dUMP. dUTP + H2O <=> dUMP + Diphosphate (R02100, EC 3.6.1.23). Catalysed by dUTP diphosphatase: dut (H924_07970).
4. dUMP <=> dTMP. dUMP + 5,10-Methylenetetrahydrofolate <=> Dihydrofolate + dTMP (R02101, EC 2.1.1.45). Catalysed by thymidylate synthase: thyA (H924_04050). Alternatively: 5,10-Methylenetetrahydrofolate + dUMP + NADPH + H+ <=> Tetrahydrofolate + dTMP + NADP+ (R06613, EC 2.1.1.148). Catalysed by thymidylate synthase (FAD): thyX (H924_08280).
5. dTMP <=> dTDP. ATP + dTMP <=> ADP + dTDP (R02094, EC 2.7.4.9). Catalysed by dTMP kinase: H924_03405.
6. dTDP <=> dTTP. ATP + dTDP <=> ADP + dTTP (R02093, EC 2.7.4.6). Catalysed by nucleoside-diphosphate kinase: ndk.

## Reaction sequence 18
1. D-Fructose 6-phosphate <=> D-Glucosamine 6-phosphate. L-Glutamine + D-Fructose 6-phosphate <=> L-Glutamate + D-Glucosamine 6-phosphate (R00768, EC 2.6.1.16). Catalysed by glutamine---fructose-6-phosphate transaminase (isomerizing): H924_09545.
2. D-Glucosamine 6-phosphate <=> alpha-D-Glucosamine 1-phosphate. alpha-D-Glucosamine 1-phosphate <=> D-Glucosamine 6-phosphate (R02060, EC 5.4.2.10). Catalysed by phosphoglucosamine mutase: glmM (H924_02790).
3. alpha-D-Glucosamine 1-phosphate <=> N-Acetyl-alpha-D-glucosamine 1-phosphate. Acetyl-CoA + alpha-D-Glucosamine 1-phosphate <=> CoA + N-Acetyl-alpha-D-glucosamine 1-phosphate (R05332, EC 2.3.1.157). Catalysed by bifunctional UDP-N-acetylglucosamine pyrophosphorylase / glucosamine-1-phosphate N-acetyltransferase: glmU (H924_04495).
4. N-Acetyl-alpha-D-glucosamine 1-phosphate <=> UDP-N-acetyl-alpha-D-glucosamine. UTP + N-Acetyl-alpha-D-glucosamine 1-phosphate <=> Diphosphate + UDP-N-acetyl-alpha-D-glucosamine (R00416, EC 2.7.7.23). Catalysed by bifunctional UDP-N-acetylglucosamine pyrophosphorylase / glucosamine-1-phosphate N-acetyltransferase: glmU.
5. UDP-N-acetyl-alpha-D-glucosamine <=> UDP-N-acetyl-3-(1-carboxyvinyl)-D-glucosamine. Phosphoenolpyruvate + UDP-N-acetyl-alpha-D-glucosamine <=> UDP-N-acetyl-3-(1-carboxyvinyl)-D-glucosamine + Orthophosphate (R00660, EC 2.5.1.7). Catalysed by UDP-N-acetylglucosamine 1-carboxyvinyltransferase: H924_01585, H924_10720.
6. UDP-N-acetyl-3-(1-carboxyvinyl)-D-glucosamine <=> UDP-N-acetylmuramate. UDP-N-acetylmuramate + NAD+ <=> UDP-N-acetyl-3-(1-carboxyvinyl)-D-glucosamine + NADH + H+ (R03191, EC 1.3.1.98). Catalysed by UDP-N-acetylmuramate dehydrogenase: H924_01590, murB (H924_01735). Alternatively: UDP-N-acetylmuramate + NADP+ <=> UDP-N-acetyl-3-(1-carboxyvinyl)-D-glucosamine + NADPH + H+ (R03192, EC 1.3.1.98). Catalysed by UDP-N-acetylmuramate dehydrogenase: H924_01590, murB.

## Reaction sequence 19
1. Chorismate <=> Anthranilate. Chorismate + Ammonia <=> Anthranilate + Pyruvate + H2O (R00985, EC 4.1.3.27). Catalysed by anthranilate synthase component I: H924_12720; anthranilate synthase component II: H924_12725. Alternatively: Chorismate + L-Glutamine <=> Anthranilate + Pyruvate + L-Glutamate (R00986, EC 4.1.3.27). Catalysed by anthranilate synthase component I: H924_12720; anthranilate synthase component II: H924_12725.
2. Anthranilate <=> N-(5-Phospho-D-ribosyl)anthranilate. N-(5-Phospho-D-ribosyl)anthranilate + Diphosphate <=> Anthranilate + 5-Phospho-alpha-D-ribose 1-diphosphate (R01073, EC 2.4.2.18). Catalysed by anthranilate phosphoribosyltransferase: trpD (H924_12730).
3. N-(5-Phospho-D-ribosyl)anthranilate <=> 1-(2-Carboxyphenylamino)-1-deoxy-D-ribulose 5-phosphate (R03509, EC 5.3.1.24). Catalysed by indole-3-glycerol phosphate synthase / phosphoribosylanthranilate isomerase: H924_12735; phosphoribosyl isomerase A: H924_08815.
4. 1-(2-Carboxyphenylamino)-1-deoxy-D-ribulose 5-phosphate <=> Indoleglycerol phosphate. 1-(2-Carboxyphenylamino)-1-deoxy-D-ribulose 5-phosphate <=> Indoleglycerol phosphate + CO2 + H2O (R03508, EC 4.1.1.48). Catalysed by indole-3-glycerol phosphate synthase: H924_08790; indole-3-glycerol phosphate synthase / phosphoribosylanthranilate isomerase: H924_12735.
5. Indoleglycerol phosphate <=> L-Tryptophan. L-Serine + Indoleglycerol phosphate <=> L-Tryptophan + D-Glyceraldehyde 3-phosphate + H2O (R02722, EC 4.2.1.20). Catalysed by tryptophan synthase alpha chain: trpA (H924_12745); tryptophan synthase beta chain: H924_12740.

## Reaction sequence 20
1. Uracil <=> 5,6-Dihydrouracil. 5,6-Dihydrouracil + NAD+ <=> Uracil + NADH + H+ (R00977, EC 1.3.1.1). Catalysed by dihydropyrimidine dehydrogenase (NAD+) subunit PreT: H924_00160; dihydropyrimidine dehydrogenase (NAD+) subunit PreA: H924_00165.
2. 5,6-Dihydrouracil <=> 3-Ureidopropionate. 5,6-Dihydrouracil + H2O <=> 3-Ureidopropionate (R02269, EC 3.5.2.2). Catalysed by dihydropyrimidinase: H924_00135.
3. 3-Ureidopropionate <=> beta-Alanine. 3-Ureidopropionate + H2O <=> beta-Alanine + CO2 + Ammonia (R00905, EC 3.5.1.6). Catalysed by beta-ureidopropionase / N-carbamoyl-L-amino-acid hydrolase: H924_00140.
4. New starting compound: Thymine <=> (R)-5,6-Dihydrothymine. (R)-5,6-Dihydrothymine + NAD+ <=> Thymine + NADH + H+ (R11026, EC 1.3.1.1). Catalysed by dihydropyrimidine dehydrogenase (NAD+) subunit PreT: H924_00160; dihydropyrimidine dehydrogenase (NAD+) subunit PreA: H924_00165.
5. (R)-5,6-Dihydrothymine <=> (R)-3-Ureidoisobutyrate. (R)-5,6-Dihydrothymine + H2O <=> (R)-3-Ureidoisobutyrate (R03055, EC 3.5.2.2). Catalysed by dihydropyrimidinase: H924_00135.
6. (R)-3-Ureidoisobutyrate <=> (R)-3-Amino-2-methylpropanoate. (R)-3-Ureidoisobutyrate + H2O <=> (R)-3-Amino-2-methylpropanoate + CO2 + Ammonia (R04666, EC 3.5.1.6). Catalysed by beta-ureidopropionase / N-carbamoyl-L-amino-acid hydrolase: H924_00140.

## Reaction sequence 21
1. Very-long-chain acyl-CoA <=> Very-long-chain alpha-carboxyacyl-CoA. ATP + Very-long-chain acyl-CoA + HCO3- <=> ADP + Orthophosphate + Very-long-chain alpha-carboxyacyl-CoA (R13256, EC 6.4.1.-). Catalysed by acetyl-CoA/propionyl-CoA/long-chain acyl-CoA carboxylase, biotin carboxylase, biotin carboxyl carrier protein: H924_03215; long-chain acyl-CoA carboxylase carboxyl transferase subunit: H924_12070; propionyl-CoA/long-chain acyl-CoA carboxylase carboxyl transferase subunit: H924_03245, H924_03250; acyl-CoA carboxylase epsilon subunit: H924_03240.
2. New starting compound: Meromycolic acid <=> Meromycoloyl-[acp Pks13]. ATP + Meromycolic acid + Acyl-carrier protein <=> AMP + Diphosphate + Meromycoloyl-[acp Pks13] (R13274, EC 6.2.1.-). Catalysed by fatty acyl-AMP ligase FadD32: H924_12080.
3. Meromycoloyl-[acp Pks13] + Very-long-chain alpha-carboxyacyl-CoA + alpha,alpha-Trehalose <=> Trehalose mycolic-beta-ketoester. Meromycoloyl-[acp] + Very-long-chain alpha-carboxyacyl-CoA + alpha,alpha-Trehalose <=> Trehalose mycolic-beta-ketoester + CoA + CO2 + Acyl-carrier protein (R13275). Catalysed by polyketide synthase 13: H924_12075.
4. Trehalose mycolic-beta-ketoester <=> Trehalose monomycolate. Trehalose monomycolate + NADP+ <=> Trehalose mycolic-beta-ketoester + NADPH + H+ (R13276). Catalysed by mycolic acid reductase: H924_10400.
5. Trehalose monomycolate <=> Trehalose dimycolate. 2 Trehalose monomycolate <=> alpha,alpha-Trehalose + Trehalose dimycolate (R13277, EC 2.3.1.122). Catalysed by diacylglycerol O-acyltransferase / trehalose O-mycolyltransferase / mycolyltransferase Ag85: H924_12100.
6. From the product of step 4: Trehalose monomycolate <=> mAGP. Trehalose monomycolate + AGP <=> alpha,alpha-Trehalose + mAGP (R13278, EC 2.3.1.-). Catalysed by diacylglycerol O-acyltransferase / trehalose O-mycolyltransferase / mycolyltransferase Ag85: H924_12100.
7. From the product of step 4: Trehalose monomycolate + D-Glucose <=> Glucose monomycolate. Trehalose monomycolate + D-Glucose <=> alpha,alpha-Trehalose + Glucose monomycolate (R13280, EC 2.3.1.-). Catalysed by diacylglycerol O-acyltransferase / trehalose O-mycolyltransferase / mycolyltransferase Ag85: H924_12100.

## Reaction sequence 22
1. L-Glutamate <=> N-Acetyl-L-glutamate. Acetyl-CoA + L-Glutamate <=> CoA + N-Acetyl-L-glutamate (R00259, EC 2.3.1.1). Catalysed by glutamate N-acetyltransferase / amino-acid N-acetyltransferase: argJ (H924_06445); N-acetylglutamate synthase: H924_11575.
2. N-Acetyl-L-glutamate <=> N-Acetyl-L-glutamate 5-phosphate. ATP + N-Acetyl-L-glutamate <=> ADP + N-Acetyl-L-glutamate 5-phosphate (R02649, EC 2.7.2.8). Catalysed by acetylglutamate kinase: H924_06450.
3. N-Acetyl-L-glutamate 5-phosphate <=> N-Acetyl-L-glutamate 5-semialdehyde. N-Acetyl-L-glutamate 5-semialdehyde + Orthophosphate + NADP+ <=> N-Acetyl-L-glutamate 5-phosphate + NADPH + H+ (R03443, EC 1.2.1.38). Catalysed by N-acetyl-gamma-glutamyl-phosphate reductase: argC (H924_06440).
4. N-Acetyl-L-glutamate 5-semialdehyde <=> N-Acetylornithine. N-Acetylornithine + 2-Oxoglutarate <=> N-Acetyl-L-glutamate 5-semialdehyde + L-Glutamate (R02283, EC 2.6.1.11). Catalysed by acetylornithine/N-succinyldiaminopimelate aminotransferase: argD.
5. N-Acetylornithine <=> L-Ornithine. N-Acetylornithine + L-Glutamate <=> L-Ornithine + N-Acetyl-L-glutamate (R02282, EC 2.3.1.35). Catalysed by glutamate N-acetyltransferase / amino-acid N-acetyltransferase: argJ.

## Reaction sequence 23
1. IMP <=> Xanthosine 5'-phosphate. IMP + NAD+ + H2O <=> Xanthosine 5'-phosphate + NADH + H+ (R01130, EC 1.1.1.205). Catalysed by IMP dehydrogenase: H924_02890, H924_02895.
2. Xanthosine 5'-phosphate <=> GMP. ATP + Xanthosine 5'-phosphate + Ammonia <=> AMP + Diphosphate + GMP (R01230, EC 6.3.5.2). Catalysed by GMP synthase (glutamine-hydrolysing): guaA (H924_02905), H924_07040. Alternatively: ATP + Xanthosine 5'-phosphate + L-Glutamine + H2O <=> AMP + Diphosphate + GMP + L-Glutamate (R01231, EC 6.3.5.2). Catalysed by GMP synthase (glutamine-hydrolysing): guaA, H924_07040.
3. GMP <=> GDP. ATP + GMP <=> ADP + GDP (R00332, EC 2.7.4.8). Catalysed by guanylate kinase: gmk (H924_07600).
4. GDP <=> GTP. ATP + GDP <=> ADP + GTP (R00330, EC 2.7.4.6). Catalysed by nucleoside-diphosphate kinase: ndk.

## Reaction sequence 24
1. UMP <=> UDP. ATP + UMP <=> ADP + UDP (R00158, EC 2.7.4.22). Catalysed by uridylate kinase: pyrH (H924_08545).
2. UDP <=> UTP. ATP + UDP <=> ADP + UTP (R00156, EC 2.7.4.6). Catalysed by nucleoside-diphosphate kinase: ndk.
3. UTP <=> CTP. ATP + UTP + Ammonia <=> ADP + Orthophosphate + CTP (R00571, EC 6.3.4.2). Catalysed by CTP synthase: pyrG (H924_06535). Alternatively: ATP + UTP + L-Glutamine + H2O <=> ADP + Orthophosphate + CTP + L-Glutamate (R00573, EC 6.3.4.2). Catalysed by CTP synthase: pyrG.
4. CTP <=> CDP. ATP + CDP <=> ADP + CTP (R00570, EC 2.7.4.6). Catalysed by nucleoside-diphosphate kinase: ndk.

## Reaction sequence 25
1. L-Valine <=> 3-Methyl-2-oxobutanoic acid. Reaction R01214 (H924_09285), as in step 5 of reaction sequence 5.
2. 3-Methyl-2-oxobutanoic acid <=> 2-Dehydropantoate. 5,10-Methylenetetrahydrofolate + 3-Methyl-2-oxobutanoic acid + H2O <=> Tetrahydrofolate + 2-Dehydropantoate (R01226, EC 2.1.2.11). Catalysed by 3-methyl-2-oxobutanoate hydroxymethyltransferase: panB (H924_00685).
3. 2-Dehydropantoate <=> (R)-Pantoate. (R)-Pantoate + NADP+ <=> 2-Dehydropantoate + NADPH + H+ (R02472, EC 1.1.1.169). Catalysed by 2-dehydropantoate 2-reductase: H924_05125.
4. New starting compound: L-Aspartate <=> beta-Alanine. L-Aspartate <=> beta-Alanine + CO2 (R00489, EC 4.1.1.11). Catalysed by aspartate 1-decarboxylase: H924_00755.
5. (R)-Pantoate + beta-Alanine <=> Pantothenate. ATP + (R)-Pantoate + beta-Alanine <=> AMP + Diphosphate + Pantothenate (R02473, EC 6.3.2.1). Catalysed by pantoate--beta-alanine ligase: panC (H924_00680), H924_11265.

## Reaction sequence 26
1. Pantothenate <=> D-4'-Phosphopantothenate. ATP + Pantothenate <=> ADP + D-4'-Phosphopantothenate (R03018, EC 2.7.1.33). Catalysed by type I pantothenate kinase: H924_04670.
2. D-4'-Phosphopantothenate <=> (R)-4'-Phosphopantothenoyl-L-cysteine. CTP + D-4'-Phosphopantothenate + L-Cysteine <=> CMP + Diphosphate + (R)-4'-Phosphopantothenoyl-L-cysteine (R04231, EC 6.3.2.5). Catalysed by phosphopantothenoylcysteine decarboxylase / phosphopantothenate---cysteine ligase: H924_07590.
3. (R)-4'-Phosphopantothenoyl-L-cysteine <=> Pantetheine 4'-phosphate. (R)-4'-Phosphopantothenoyl-L-cysteine <=> Pantetheine 4'-phosphate + CO2 (R03269, EC 4.1.1.36). Catalysed by phosphopantothenoylcysteine decarboxylase / phosphopantothenate---cysteine ligase: H924_07590.
4. Pantetheine 4'-phosphate <=> Dephospho-CoA. ATP + Pantetheine 4'-phosphate <=> Diphosphate + Dephospho-CoA (R03035, EC 2.7.7.3). Catalysed by pantetheine-phosphate adenylyltransferase: coaD (H924_06155).
5. Dephospho-CoA <=> CoA. ATP + Dephospho-CoA <=> ADP + CoA (R00130, EC 2.7.1.24). Catalysed by dephospho-CoA kinase: coaE (H924_06270).

## Reaction sequence 27
1. Decaprenol phosphate + UDP-N-acetyl-D-glucosamine <=> GlcNAc-pyrophosphoryldecaprenol. UDP-N-acetyl-D-glucosamine + Decaprenol phosphate <=> UMP + GlcNAc-pyrophosphoryldecaprenol (R12075, EC 2.7.8.35). Catalysed by UDP-GlcNAc:undecaprenyl-phosphate/decaprenyl-phosphate GlcNAc-1-phosphate transferase: H924_05590.

This pathway is Metabolic pathways - Corynebacterium callunae.
KEGG pathway ccn01100
